A KEGG organism pathway
Organism: Chlamydia psittaci GR9 (Prokaryotes > Bacteria > Chlamydiota > Chlamydia)
Projected from a reference pathway through KEGG orthologs, so not all of it need apply to this organism.

Reaction sequence 1 (genes listed for only part of it)
1. sn-Glycerol 3-phosphate => 1-Acyl-sn-glycerol 3-phosphate. sn-Glycerol 3-phosphate + Acyl-CoA <=> 1-Acyl-sn-glycerol 3-phosphate + CoA (R00851, EC 2.3.1.15). Catalysed by glycerol-3-phosphate O-acyltransferase: B598_0865.
2. 1-Acyl-sn-glycerol 3-phosphate => Phosphatidate. Phosphatidate + CoA <=> 1-Acyl-sn-glycerol 3-phosphate + Acyl-CoA (R02241, EC 2.3.1.51). Catalysed by 1-acyl-sn-glycerol-3-phosphate acyltransferase: B598_0195, B598_0899.
3. Phosphatidate => 1,2-Diacyl-sn-glycerol. Reaction R02239. No gene is listed for this step.
4. 1,2-Diacyl-sn-glycerol => Triacylglycerol. Reaction R02251. No gene is listed for this step.

Further reactions
Acyl-[acyl-carrier protein] => Acyl phosphate. Acyl-[acyl-carrier protein] + Orthophosphate <=> Acyl phosphate + Acyl-carrier protein (R12240, EC 2.3.1.274). Catalysed by phosphate acyltransferase: B598_0861.

Name of this pathway: Glycerolipid metabolism - Chlamydia psittaci GR9
KEGG pathway cpsg00561
Class: Metabolism > Lipid metabolism
